Arginine and proline metabolism in Salmonella enterica subsp enterica serovar Newport str Levine 1
Subsystem of AGORA2 Salmonella enterica subsp enterica serovar Newport str Levine 1, a genome-scale metabolic model of Salmonella enterica subsp enterica serovar Newport str Levine 1, version 2.01. It holds 45 reactions and 68 genes.

- 1-Pyrroline-4-hydroxy-2-carboxylate + H2O + H+ ⇌ 2,5-Dioxopentanoate + Ammonium in the cytosol. 1-Pyrroline-4-hydroxy-2-carboxylate aminohydrolase (decyclizing) (EC 3.5.4.22), encoded by SEENLE01_RS18385.
- 5-Deoxyadenosine + H2O → 5-deoxyribose + Adenine in the cytosol. 5-deoxyadenosine nuclosidase, no gene assigned.
- N(2)-acetyl-L-ornithine + 2-Oxoglutarate ⇌ 2-acetamido-5-oxopentanoate + L-glutamate in the cytosol. acetylornithine transaminase (EC 2.6.1.11), encoded by 930778.3.170_7.peg.
- ATP + L-glutamate → ADP + L-Glutamate 5-phosphate in the cytosol. glutamate 5-kinase (EC 2.7.2.11), encoded by 930778.3.2806.peg.
- L-Glutamate 5-phosphate + H+ + NADPH ⇌ L-Glutamate 5-semialdehyde + NADP+ + phosphate in the cytosol. Glutamate-5-semialdehyde dehydrogenase, reversible (EC 1.2.1.41), encoded by 930778.3.2805.peg.
- N(2)-acetyl-L-ornithine + L-glutamate ⇌ N-acetyl-L-glutamate(2-) + Ornithine in the cytosol. ornithine transacetylase (EC 2.3.1.35), encoded by 930778.3.171.peg.
- N-acetyl-L-glutamate(2-) + ATP → N-acetyl-L-gamma-glutamyl phosphate(3-) + ADP in the cytosol. acetylglutamate kinase (EC 2.7.2.8), encoded by (SEENLE01_RS23085 or WP_001068659.1) or (WP_001068659.1 or SEENLE01_RS23085).
- 4-Aminobutanoate + L-arginine ⇌ 4-Guanidinobutanoate + Ornithine in the cytosol. L-Arginine:glycine amidinotransferase, encoded by SEENLE01_RS06900 or WP_001072435.1 or SEENLE01_RS23145 or WP_000130175.1 or SEENLE01_RS20580.
- 4-Guanidinobutanoate + H2O ⇌ 4-Aminobutanoate + Urea in the cytosol. 4-Guanidinobutanoate amidinohydrolase, encoded by SEENLE01_RS02570 or WP_001180683.1.
- S-Adenosyl-L-methionine + H+ → S-Adenosylmethioninamine + CO2 in the cytosol. Adenosylmethionine Decarboxylase (EC 4.1.1.50), encoded by SEENLE01_RS19740.
- Allophanate + H2O + 3 H+ → 2 CO2 + 2 Ammonium in the cytosol. allophanate hydrolase (EC 3.5.1.54), encoded by SEENLE01_RS16555 and SEENLE01_RS16550.
- 4-Guanidinobutanamide + H2O → 4-Guanidinobutanoate + Ammonium in the cytosol. amidase (EC 3.5.1.4), encoded by SEENLE01_RS18930 or SEENLE01_RS16965.
- H2O + 2-Phenylacetamide → Ammonium + phenylacetate in the cytosol. amidase (EC 3.5.1.4), encoded by SEENLE01_RS18930 or SEENLE01_RS16965.
- Acetamide + H2O → Acetate + Ammonium in the cytosol. amidase (EC 3.5.1.4), encoded by SEENLE01_RS18930 or SEENLE01_RS16965.
- Acrylamide + H2O → acrylate + Ammonium in the cytosol. amidase (EC 3.5.1.4), encoded by SEENLE01_RS16965 or SEENLE01_RS18930.
- L-arginine + H2O → L-citrulline + Ammonium in the cytosol. Arginine deiminase (EC 3.5.3.6), encoded by (SEENLE01_RS21415 or WP_000410844.1) or (SEENLE01_RS21415 or WP_000410844.1).
- L-arginine + H+ → agmatinium(2+) + CO2 in the cytosol. arginine decarboxylase (EC 4.1.1.19), encoded by SEENLE01_RS03875 or WP_001278580.1.
- agmatinium(2+) + H2O → Putrescine + Urea in the cytosol. agmatinase (EC 3.5.3.11), encoded by WP_000105550.1 or SEENLE01_RS03925.
- Putrescine + Spermidine ⇌ trimethylenediaminium + Homospermidine in the cytosol. Spermidine:putrescine 4-aminobutyltransferase, encoded by SEENLE01_RS01085 or WP_000197216.1 or SEENLE01_RS23195.
- 2 Putrescine ⇌ Homospermidine + Ammonium in the cytosol. Putrescine:putrescine 4-aminobutyltransferase (ammonia-forming), encoded by WP_000197216.1 or SEENLE01_RS01085 or SEENLE01_RS23195.
- L-arginine ⇌ D-arginine in the cytosol. Arginine racemase, encoded by SEENLE01_RS07355 or SEENLE01_RS23820.
- L-arginine + Succinyl-CoA → CoA + H+ + N2-Succinyl-L-arginine in the cytosol. Arginine succinyltransferase (EC 2.3.1.109), encoded by SEENLE01_RS13170 or WP_001263889.1.
- 2 H2O + 2 H+ + N2-Succinyl-L-arginine → CO2 + 2 Ammonium + N2-Succinyl-L-ornithine in the cytosol. Succinylarginine dihydrolase (EC 2.6.1.69), encoded by (WP_000123931.1 or SEENLE01_RS13160) or (WP_000410844.1 or SEENLE01_RS21415).
- 2-Oxoglutarate + N2-Succinyl-L-ornithine → L-glutamate + N2-Succinyl-L-glutamate 5-semialdehyde in the cytosol. Succinylornithine transaminase (EC 2.6.1.81), encoded by SEENLE01_RS13175.
- H2O + NAD+ + N2-Succinyl-L-glutamate 5-semialdehyde → 2 H+ + NADH + N2-Succinyl-L-glutamate in the cytosol. Succinylglutamic semialdehyde dehydrogenase (EC 1.2.1.71), encoded by SEENLE01_RS13165.
- H2O + N2-Succinyl-L-glutamate → L-glutamate + Succinate in the cytosol. Succinylglutamate desuccinylase (EC 3.5.1.96), encoded by (WP_000368462.1 or SEENLE01_RS13155) or (WP_000368462.1 or SEENLE01_RS13155).
- ATP + CO2 + Ammonium ⇌ ADP + Carbamoyl phosphate + 2 H+ in the cytosol. Carbamate kinase (EC 2.7.2.2), encoded by WP_000855343.1 or SEENLE01_RS17785 or WP_000428751.1 or SEENLE01_RS21420.
- N(2)-acetyl-L-ornithine + Carbamoyl phosphate → N-Acetyl-L-citrulline + phosphate in the cytosol. N-acetylornithine carbamoyltransferase (EC 2.1.3.9), encoded by WP_000098653.1 or SEENLE01_RS03935 or WP_000083414.1 or WP_000593035.1 or SEENLE01_RS06895 or WP_000087326.1 or WP_000784292.1.
- creatinine + H2O + H+ ⇌ N-Methylhydantoin + Ammonium in the cytosol. Creatinine iminohydrolase, encoded by WP_001176284.1 or SEENLE01_RS11035.
- 1,5-Diaminopentane + H2O + O2 → 5-Aminopentanal + Hydrogen peroxide + Ammonium in the cytosol. Diamine oxidase, encoded by WP_001094307.1.
- 2-Oxoglutarate + erythro-4-hydroxy-L-glutamate(1-) → 4-hydroxy-2-oxoglutarate(2-) + L-glutamate in the cytosol. L-Erythro-4-Hydroxyglutamate:2-Oxoglutarate Aminotransferase (EC 2.6.1.1), encoded by SEENLE01_RS15215 or WP_000462663.1.
- 4-hydroxy-2-oxoglutarate(2-) ⇌ glyoxylate + Pyruvate in the cytosol. 2-dehydro-3-deoxy-phosphogluconate aldolase (EC 4.1.2.14), encoded by (SEENLE01_RS10040 and (SEENLE01_RS21505 or SEENLE01_RS10040 or SEENLE01_RS00345)) or (SEENLE01_RS00345 or SEENLE01_RS10040 or SEENLE01_RS21505).
- gamma-glutamyl-gamma-butyraldehyde + H2O + NADP+ ⇌ gamma-glutamyl-gamma aminobutyric acid + 2 H+ + NADPH in the cytosol. gamma-glutamyl-gamma aminobutyric acid dehydrogenase (EC 1.2.1.-), encoded by WP_001289138.1 or WP_000799940.1 or SEENLE01_RS01515.
- gamma-glutamyl-gamma-butyraldehyde + H2O + NAD+ ⇌ gamma-glutamyl-gamma aminobutyric acid + 2 H+ + NADH in the cytosol. Gamma-glutamyl-gamma aminobutyric acid dehydrogenase, NAD (EC 1.2.1.-), encoded by WP_000799940.1 or SEENLE01_RS01515 or WP_001289138.1.
- S-Adenosyl-L-methionine + [Myeline basic protein] L-arginine ⇌ S-Adenosyl-L-homocysteine + H+ + [Myeline basic protein] N(omega)-methyl-L-arginine in the cytosol. S-Adenosyl-L-methionine:[myelin-basic-protein]-arginine N-omega methyltransferase, encoded by WP_000095975.1.
- H2O + N-methylputrescinium(2+) + O2 → 4-Methylaminobutanal + Hydrogen peroxide + Ammonium in the cytosol. N-Methylputrescine Hydrolase, encoded by WP_001094307.1.
- 5-Methylthioadenosine + H2O → 5-Methylthio-D-ribose + Adenine in the cytosol. methylthioadenosine nucleosidase (EC 3.2.2.16), encoded by SEENLE01_RS19515 and SEENLE01_RS19515.
- NADP+ + L-proline ⇌ 1-Pyrroline-5-carboxylate + 2 H+ + NADPH in the cytosol. L-ProlineNADP+ 5-oxidoreductase (EC 1.5.1.2), encoded by SEENLE01_RS18545 or WP_000412191.1.
- NAD+ + L-proline → 1-Pyrroline-5-carboxylate + 2 H+ + NADH in the cytosol. L-ProlineNAD+ 5-Oxidoreductase (EC 1.5.1.2, 1.5.99.8), encoded by SEENLE01_RS18545 or WP_000412191.1.
- FAD + L-proline → 1-Pyrroline-5-carboxylate + FADH2 + H+ in the cytosol. Proline Dehydrogenase (EC 1.5.-.-, 1.5.99.8), encoded by SEENLE01_RS14540.
- trans-4-hydroxy-L-proline + FAD ⇌ L-1-Pyrroline-3-hydroxy-5-carboxylate + FADH2 + H+ in the cytosol. Proline dehydrogenase (trans-4-Hydroxy-L-proline) (EC 1.5.99.8), encoded by SEENLE01_RS14540.
- Glutathionylspermidine + H2O → Reduced glutathione + Spermidine in the cytosol. Glutathionylspermidine amidase (EC 3.5.1.78), encoded by SEENLE01_RS03605.
- ATP + Reduced glutathione + Spermidine → ADP + Glutathionylspermidine + H+ + phosphate in the cytosol. Glutathionylspermidine synthetase (EC 6.3.1.8), encoded by SEENLE01_RS03605.
- Acetyl-CoA + Spermidine → N(1)-acetylspermidinium(2+) + CoA + H+ in the cytosol. Spermidine acetyltransferase (EC 2.3.1.57), encoded by WP_000199997.1 or SEENLE01_RS12140.
- Acetyl-CoA + Spermidine → CoA + H+ + N(8)-acetylspermidinium(2+) in the cytosol. Spermidine acetyltransferase (N8) (EC 2.3.1.57, 2.6.1.29), encoded by SEENLE01_RS12140 or WP_000199997.1.

Genes: SEENLE01_RS18385, SEENLE01_RS02570, WP_001180683.1, SEENLE01_RS23085, WP_001068659.1, WP_000098653.1, SEENLE01_RS03935, WP_000083414.1, WP_000593035.1, SEENLE01_RS06895, WP_000087326.1, WP_000784292.1, 930778.3.170_7.peg, SEENLE01_RS19740, WP_000105550.1, SEENLE01_RS03925, SEENLE01_RS16555, SEENLE01_RS16550, SEENLE01_RS18930, SEENLE01_RS16965, SEENLE01_RS06900, WP_001072435.1, SEENLE01_RS23145, WP_000130175.1, SEENLE01_RS20580, SEENLE01_RS21415, WP_000410844.1, SEENLE01_RS03875, WP_001278580.1, SEENLE01_RS07355, SEENLE01_RS23820, SEENLE01_RS13170, WP_001263889.1, WP_000855343.1, SEENLE01_RS17785, WP_000428751.1, SEENLE01_RS21420, WP_001176284.1, SEENLE01_RS11035, WP_001094307.1, SEENLE01_RS10040, SEENLE01_RS21505, SEENLE01_RS00345, SEENLE01_RS15215, WP_000462663.1, 930778.3.2805.peg, WP_001289138.1, WP_000799940.1, SEENLE01_RS01515, 930778.3.2806.peg, SEENLE01_RS03605, WP_000095975.1, SEENLE01_RS19515, 930778.3.171.peg, SEENLE01_RS18545, WP_000412191.1, SEENLE01_RS14540, SEENLE01_RS01085, WP_000197216.1, SEENLE01_RS23195, WP_000123931.1, SEENLE01_RS13160, WP_000368462.1, SEENLE01_RS13155, SEENLE01_RS13165, SEENLE01_RS13175, WP_000199997.1, SEENLE01_RS12140